Pathway: Metabolic pathways - Campylobacter jejuni subsp. jejuni PT14 (part 3 of 5)
KEGG pathway cjp01100
Organism: Campylobacter jejuni subsp. jejuni PT14 (Prokaryotes > Bacteria > Campylobacterota > Campylobacter)
The steps and any description are KEGG's general ones. This genome's genes are matched to them by orthology.

## Reductive citrate cycle (Arnon-Buchanan cycle) (module M00173, partly present)
(7) Succinate <=> Succinyl-CoA. Reaction R00405 (A911_02600, sucC), as in step 7 of module M00009.
(8) Succinyl-CoA <=> 2-Oxoglutarate. Reaction R01197 (oorA, oorB, oorD, oorC), as in the alternative to steps 4-5 of module M00009.
(9) 2-Oxoglutarate <=> Isocitrate. Reaction R00267 (A911_02585), as in step 3 of module M00010.
(10) Isocitrate <=> cis-Aconitate. Reaction R01900 (A911_04050), as in step 2 of module M00010.
(11) cis-Aconitate <=> Citrate. Reaction R01325 (A911_04050), as in step 2 of module M00010.
(12) Citrate <=> (3S)-Citryl-CoA. Reaction R01322. No gene is listed for this step.
(13) (3S)-Citryl-CoA <=> Oxaloacetate + Acetyl-CoA. Reaction R00354. No gene is listed for this step.

## De novo purine biosynthesis, PRPP + glutamine => IMP (module M00048, partly present)
(1) 5-Phospho-alpha-D-ribose 1-diphosphate + L-Glutamine <=> 5-Phosphoribosylamine. 5-Phosphoribosylamine + Diphosphate + L-Glutamate <=> L-Glutamine + 5-Phospho-alpha-D-ribose 1-diphosphate + H2O (R01072, EC 2.4.2.14). Catalysed by amidophosphoribosyltransferase: A911_00950.
(2) 5-Phosphoribosylamine <=> 5'-Phosphoribosylglycinamide. ATP + 5-Phosphoribosylamine + Glycine <=> ADP + Orthophosphate + 5'-Phosphoribosylglycinamide (R04144, EC 6.3.4.13). Catalysed by phosphoribosylamine---glycine ligase: A911_06075.
(3) 5'-Phosphoribosylglycinamide <=> 5'-Phosphoribosyl-N-formylglycinamide. 10-Formyltetrahydrofolate + 5'-Phosphoribosylglycinamide <=> Tetrahydrofolate + 5'-Phosphoribosyl-N-formylglycinamide (R04325, EC 2.1.2.2). Catalysed by phosphoribosylglycinamide formyltransferase 1: A911_00905.
(4) 5'-Phosphoribosyl-N-formylglycinamide <=> 2-(Formamido)-N1-(5'-phosphoribosyl)acetamidine. ATP + 5'-Phosphoribosyl-N-formylglycinamide + L-Glutamine + H2O <=> ADP + Orthophosphate + 2-(Formamido)-N1-(5'-phosphoribosyl)acetamidine + L-Glutamate (R04463, EC 6.3.5.3). Catalysed by phosphoribosylformylglycinamidine synthase subunit PurS: A911_02505; phosphoribosylformylglycinamidine synthase subunit PurQ / glutaminase: A911_02510; phosphoribosylformylglycinamidine synthase subunit PurL: A911_04615.
(5) 2-(Formamido)-N1-(5'-phosphoribosyl)acetamidine <=> Aminoimidazole ribotide. ATP + 2-(Formamido)-N1-(5'-phosphoribosyl)acetamidine <=> ADP + Orthophosphate + Aminoimidazole ribotide (R04208, EC 6.3.3.1). Catalysed by phosphoribosylformylglycinamidine cyclo-ligase: A911_07360.
(6) Aminoimidazole ribotide <=> 5-Carboxyamino-1-(5-phospho-D-ribosyl)imidazole. Reaction R07404. No gene is listed for this step.
(7) 5-Carboxyamino-1-(5-phospho-D-ribosyl)imidazole <=> 1-(5-Phospho-D-ribosyl)-5-amino-4-imidazolecarboxylate (R07405, EC 5.4.99.18). Catalysed by 5-(carboxyamino)imidazole ribonucleotide mutase: A911_03425.
(8) 1-(5-Phospho-D-ribosyl)-5-amino-4-imidazolecarboxylate <=> 1-(5'-Phosphoribosyl)-5-amino-4-(N-succinocarboxamide)-imidazole. ATP + 1-(5-Phospho-D-ribosyl)-5-amino-4-imidazolecarboxylate + L-Aspartate <=> ADP + Orthophosphate + 1-(5'-Phosphoribosyl)-5-amino-4-(N-succinocarboxamide)-imidazole (R04591, EC 6.3.2.6). Catalysed by phosphoribosylaminoimidazole-succinocarboxamide synthase: A911_02500.
(9) 1-(5'-Phosphoribosyl)-5-amino-4-(N-succinocarboxamide)-imidazole <=> 1-(5'-Phosphoribosyl)-5-amino-4-imidazolecarboxamide. 1-(5'-Phosphoribosyl)-5-amino-4-(N-succinocarboxamide)-imidazole <=> Fumarate + 1-(5'-Phosphoribosyl)-5-amino-4-imidazolecarboxamide (R04559, EC 4.3.2.2). Catalysed by adenylosuccinate lyase: A911_00110.
(10) 1-(5'-Phosphoribosyl)-5-amino-4-imidazolecarboxamide <=> 1-(5'-Phosphoribosyl)-5-formamido-4-imidazolecarboxamide. 10-Formyltetrahydrofolate + 1-(5'-Phosphoribosyl)-5-amino-4-imidazolecarboxamide <=> Tetrahydrofolate + 1-(5'-Phosphoribosyl)-5-formamido-4-imidazolecarboxamide (R04560, EC 2.1.2.3). Catalysed by phosphoribosylaminoimidazolecarboxamide formyltransferase / IMP cyclohydrolase: purH (A911_04605).
(11) 1-(5'-Phosphoribosyl)-5-formamido-4-imidazolecarboxamide <=> IMP. IMP + H2O <=> 1-(5'-Phosphoribosyl)-5-formamido-4-imidazolecarboxamide (R01127, EC 3.5.4.10). Catalysed by phosphoribosylaminoimidazolecarboxamide formyltransferase / IMP cyclohydrolase: purH.

## Tetrahydrofolate biosynthesis, GTP => THF (module M00126, partly present)
(1) GTP <=> Formamidopyrimidine nucleoside triphosphate. Reaction R00428 (folE, A911_03440), as in step 1 of module M00988.
(2) Formamidopyrimidine nucleoside triphosphate <=> 2,5-Diaminopyrimidine nucleoside triphosphate. Reaction R05046 (folE, A911_03440), as in step 2 of module M00988.
(3) 2,5-Diaminopyrimidine nucleoside triphosphate <=> 2,5-Diamino-6-(5'-triphosphoryl-3',4'-trihydroxy-2'-oxopentyl)-amino-4-oxopyrimidine. Reaction R05048 (folE, A911_03440), as in step 3 of module M00988.
(4) 2,5-Diamino-6-(5'-triphosphoryl-3',4'-trihydroxy-2'-oxopentyl)-amino-4-oxopyrimidine <=> 7,8-Dihydroneopterin 3'-triphosphate. Reaction R04639 (folE, A911_03440), as in step 4 of module M00988.
(5) 7,8-Dihydroneopterin 3'-triphosphate <=> Dihydroneopterin phosphate. Reaction R04638. No gene is listed for this step.
(6) Dihydroneopterin phosphate <=> 7,8-Dihydroneopterin. Reaction R04621. No gene is listed for this step.
(7) 7,8-Dihydroneopterin <=> 6-(Hydroxymethyl)-7,8-dihydropterin. 7,8-Dihydroneopterin <=> Glycolaldehyde + 6-(Hydroxymethyl)-7,8-dihydropterin (R03504, EC 4.1.2.25). Catalysed by 7,8-dihydroneopterin aldolase/epimerase/oxygenase: A911_01725.
(8) 6-(Hydroxymethyl)-7,8-dihydropterin <=> 6-Hydroxymethyl-7,8-dihydropterin diphosphate. ATP + 6-(Hydroxymethyl)-7,8-dihydropterin <=> AMP + 6-Hydroxymethyl-7,8-dihydropterin diphosphate (R03503, EC 2.7.6.3). Catalysed by 2-amino-4-hydroxy-6-hydroxymethyldihydropteridine diphosphokinase: A911_00310.
(9) From the product of step 7: 6-(Hydroxymethyl)-7,8-dihydropterin <=> Dihydropteroate. 6-(Hydroxymethyl)-7,8-dihydropterin + 4-Aminobenzoate <=> Dihydropteroate + H2O (R03066, EC 2.5.1.15). Catalysed by dihydropteroate synthase: A911_02855.
(10) From the product of step 8: 6-Hydroxymethyl-7,8-dihydropterin diphosphate <=> Dihydropteroate. 6-Hydroxymethyl-7,8-dihydropterin diphosphate + 4-Aminobenzoate <=> Diphosphate + Dihydropteroate (R03067, EC 2.5.1.15). Catalysed by dihydropteroate synthase: A911_02855.
(11) Dihydropteroate <=> Dihydrofolate. ATP + Dihydropteroate + L-Glutamate <=> ADP + Orthophosphate + Dihydrofolate (R02237, EC 6.3.2.12, 6.3.2.17). Catalysed by dihydrofolate synthase / folylpolyglutamate synthase: A911_05265.
(12) Dihydrofolate <=> Tetrahydrofolate. Reaction R00936 or R00939. No gene is listed for this step.

## KDO2-lipid A biosynthesis, Raetz pathway, LpxL-LpxM type (module M00060, partly present)
(1) UDP-N-acetyl-alpha-D-glucosamine <=> UDP-3-O-(3-hydroxytetradecanoyl)-N-acetylglucosamine. (3R)-3-Hydroxytetradecanoyl-[acyl-carrier protein] + UDP-N-acetyl-alpha-D-glucosamine <=> Acyl-carrier protein + UDP-3-O-(3-hydroxytetradecanoyl)-N-acetylglucosamine (R04567, EC 2.3.1.129). Catalysed by UDP-N-acetylglucosamine acyltransferase: A911_01325.
(2) UDP-3-O-(3-hydroxytetradecanoyl)-N-acetylglucosamine <=> UDP-3-O-(3-hydroxytetradecanoyl)-D-glucosamine. UDP-3-O-(3-hydroxytetradecanoyl)-N-acetylglucosamine + H2O <=> UDP-3-O-(3-hydroxytetradecanoyl)-D-glucosamine + Acetate (R04587, EC 3.5.1.108). Catalysed by UDP-3-O-[3-hydroxymyristoyl] N-acetylglucosamine deacetylase: lpxC (A911_00635).
(3) UDP-3-O-(3-hydroxytetradecanoyl)-D-glucosamine <=> UDP-2,3-bis(3-hydroxytetradecanoyl)glucosamine. UDP-3-O-(3-hydroxytetradecanoyl)-D-glucosamine + (3R)-3-Hydroxytetradecanoyl-[acyl-carrier protein] <=> UDP-2,3-bis(3-hydroxytetradecanoyl)glucosamine + Acyl-carrier protein (R04550, EC 2.3.1.191). Catalysed by UDP-3-O-[3-hydroxymyristoyl] glucosamine N-acyltransferase: lpxD (A911_02810).
(4) UDP-2,3-bis(3-hydroxytetradecanoyl)glucosamine <=> Lipid X. UDP-2,3-bis(3-hydroxytetradecanoyl)glucosamine + H2O <=> UMP + Lipid X (R04549, EC 3.6.1.54). Catalysed by UDP-2,3-diacylglucosamine hydrolase: A911_01380.
(5) UDP-2,3-bis(3-hydroxytetradecanoyl)glucosamine + Lipid X <=> Lipid A disaccharide. UDP-2,3-bis(3-hydroxytetradecanoyl)glucosamine + Lipid X <=> UDP + Lipid A disaccharide (R04606, EC 2.4.1.182). Catalysed by lipid-A-disaccharide synthase: A911_01390.
(6) Lipid A disaccharide <=> 2,3,2'3'-Tetrakis(3-hydroxytetradecanoyl)-D-glucosaminyl-1,6-beta-D-glucosamine 1,4'-bisphosphate. ATP + Lipid A disaccharide <=> ADP + 2,3,2'3'-Tetrakis(3-hydroxytetradecanoyl)-D-glucosaminyl-1,6-beta-D-glucosamine 1,4'-bisphosphate (R04657, EC 2.7.1.130). Catalysed by tetraacyldisaccharide 4'-kinase: lpxK (A911_03935).
(7) 2,3,2'3'-Tetrakis(3-hydroxytetradecanoyl)-D-glucosaminyl-1,6-beta-D-glucosamine 1,4'-bisphosphate <=> 3-Deoxy-D-manno-octulosonyl-lipid IV(A). 2,3,2'3'-Tetrakis(3-hydroxytetradecanoyl)-D-glucosaminyl-1,6-beta-D-glucosamine 1,4'-bisphosphate + CMP-3-deoxy-D-manno-octulosonate <=> 3-Deoxy-D-manno-octulosonyl-lipid IV(A) + CMP (R04658, EC 2.4.99.12). Catalysed by 3-deoxy-D-manno-octulosonic-acid transferase: A911_03450.
(8) 3-Deoxy-D-manno-octulosonyl-lipid IV(A) <=> KDO2-lipid IVA. 3-Deoxy-D-manno-octulosonyl-lipid IV(A) + CMP-3-deoxy-D-manno-octulosonate <=> KDO2-lipid IVA + CMP (R05074, EC 2.4.99.13). Catalysed by 3-deoxy-D-manno-octulosonic-acid transferase: A911_03450.
(9) KDO2-lipid IVA <=> Lauroyl-KDO2-lipid IV(A). Dodecanoyl-[acyl-carrier protein] + KDO2-lipid IVA <=> Lauroyl-KDO2-lipid IV(A) + Acyl-carrier protein (R05146, EC 2.3.1.241). Catalysed by Kdo2-lipid IVA lauroyltransferase/acyltransferase: A911_05495.
(10) Lauroyl-KDO2-lipid IV(A) <=> KDO2-lipid A. Reaction R05075. No gene is listed for this step.

## Riboflavin biosynthesis, plants and bacteria, GTP => riboflavin/FMN/FAD (module M00125, partly present)
(1) GTP <=> 2,5-Diamino-6-(5-phospho-D-ribosylamino)pyrimidin-4(3H)-one. GTP + 4 H2O <=> Formate + 2,5-Diamino-6-(5-phospho-D-ribosylamino)pyrimidin-4(3H)-one + 2 Orthophosphate (R00425, EC 3.5.4.25). Catalysed by GTP cyclohydrolase II: ribA (A911_04805); 3,4-dihydroxy 2-butanone 4-phosphate synthase / GTP cyclohydrolase II: A911_02790.
(2) 2,5-Diamino-6-(5-phospho-D-ribosylamino)pyrimidin-4(3H)-one <=> 5-Amino-6-(5'-phosphoribosylamino)uracil. 2,5-Diamino-6-(5-phospho-D-ribosylamino)pyrimidin-4(3H)-one + H2O <=> 5-Amino-6-(5'-phosphoribosylamino)uracil + Ammonia (R03459, EC 3.5.4.26). Catalysed by diaminohydroxyphosphoribosylaminopyrimidine deaminase / 5-amino-6-(5-phosphoribosylamino)uracil reductase: A911_07810.
(3) 5-Amino-6-(5'-phosphoribosylamino)uracil <=> 5-Amino-6-(5'-phospho-D-ribitylamino)uracil. 5-Amino-6-(5'-phospho-D-ribitylamino)uracil + NADP+ <=> 5-Amino-6-(5'-phosphoribosylamino)uracil + NADPH + H+ (R03458, EC 1.1.1.193). Catalysed by diaminohydroxyphosphoribosylaminopyrimidine deaminase / 5-amino-6-(5-phosphoribosylamino)uracil reductase: A911_07810.
(4) 5-Amino-6-(5'-phospho-D-ribitylamino)uracil <=> 5-Amino-6-(1-D-ribitylamino)uracil. Reaction R07280. No gene is listed for this step.
(5) New starting compound: D-Ribulose 5-phosphate <=> L-3,4-Dihydroxybutan-2-one 4-phosphate. D-Ribulose 5-phosphate <=> L-3,4-Dihydroxybutan-2-one 4-phosphate + Formate (R07281, EC 4.1.99.12). Catalysed by 3,4-dihydroxy 2-butanone 4-phosphate synthase / GTP cyclohydrolase II: A911_02790.
(6) 5-Amino-6-(1-D-ribitylamino)uracil + L-3,4-Dihydroxybutan-2-one 4-phosphate <=> 6,7-Dimethyl-8-(D-ribityl)lumazine. 5-Amino-6-(1-D-ribitylamino)uracil + L-3,4-Dihydroxybutan-2-one 4-phosphate <=> 6,7-Dimethyl-8-(D-ribityl)lumazine + 2 H2O + Orthophosphate (R04457, EC 2.5.1.78). Catalysed by 6,7-dimethyl-8-ribityllumazine synthase: ribH (A911_01860).
(7) 6,7-Dimethyl-8-(D-ribityl)lumazine <=> Riboflavin. 2 6,7-Dimethyl-8-(D-ribityl)lumazine <=> Riboflavin + 5-Amino-6-(1-D-ribitylamino)uracil (R00066, EC 2.5.1.9). Catalysed by riboflavin synthase: A911_05910.
(8) Riboflavin <=> FMN. ATP + Riboflavin <=> ADP + FMN (R00549, EC 2.7.1.26). Catalysed by riboflavin kinase / FMN adenylyltransferase: A911_02875.
(9) FMN <=> FAD. ATP + FMN <=> Diphosphate + FAD (R00161, EC 2.7.7.2). Catalysed by riboflavin kinase / FMN adenylyltransferase: A911_02875.

## Glycolysis (Embden-Meyerhof pathway), glucose => pyruvate (module M00001, partly present)
(1) alpha-D-Glucose <=> alpha-D-Glucose 6-phosphate. Reaction R01786 or R02189 or R09085. No gene is listed for this step.
(2) alpha-D-Glucose 6-phosphate <=> D-Fructose 6-phosphate (R13199, EC 5.3.1.9). Catalysed by glucose-6-phosphate isomerase: A911_07390.
(3) D-Fructose 6-phosphate <=> D-Fructose 1,6-bisphosphate. Reaction R00756 or R05805. No gene is listed for this step.
(4) D-Fructose 1,6-bisphosphate <=> Glycerone phosphate + D-Glyceraldehyde 3-phosphate. Reaction R01068 (A911_02915), as in step 7 of module M00003.
(5) Glycerone phosphate <=> D-Glyceraldehyde 3-phosphate. Reaction R01015 (tpiA), as in step 6 of module M00003.
(6) D-Glyceraldehyde 3-phosphate <=> 3-Phospho-D-glyceroyl phosphate. Reaction R01061 (A911_06825), as in step 5 of module M00003.
(7) 3-Phospho-D-glyceroyl phosphate <=> 3-Phospho-D-glycerate. Reaction R01512 (pgk), as in step 4 of module M00003.
(8) 3-Phospho-D-glycerate <=> 2-Phospho-D-glycerate. Reaction R01518 (A911_02115), as in step 3 of module M00003.
(9) 2-Phospho-D-glycerate <=> Phosphoenolpyruvate. Reaction R00658 (eno), as in step 2 of module M00003.
(10) Phosphoenolpyruvate <=> Pyruvate. ATP + Pyruvate <=> ADP + Phosphoenolpyruvate (R00200, EC 2.7.1.40). Catalysed by pyruvate kinase: A911_01905.

## Methionine biosynthesis, aspartate => homoserine => methionine (module M00017, partly present)
(1) L-Aspartate <=> 4-Phospho-L-aspartate. Reaction R00480 (A911_02840), as in step 1 of module M00016.
(2) 4-Phospho-L-aspartate <=> L-Aspartate 4-semialdehyde. Reaction R02291 (A911_04940), as in step 2 of module M00016.
(3) L-Aspartate 4-semialdehyde <=> L-Homoserine. Reaction R01773 (A911_00720), as in step 3 of module M00018. Alternatively: Reaction R01775 (A911_00720), as in step 3 of module M00018.
(4) L-Homoserine <=> O-Succinyl-L-homoserine. Succinyl-CoA + L-Homoserine <=> CoA + O-Succinyl-L-homoserine (R01777, EC 2.3.1.46). Catalysed by homoserine O-succinyltransferase/O-acetyltransferase: A911_08310.
(5) O-Succinyl-L-homoserine <=> L-Cystathionine. Reaction R03260. No gene is listed for this step.
(6) From the product of step 3: L-Homoserine <=> O-Phospho-L-homoserine. Reaction R01771 (A911_00645), as in step 4 of module M00018.
(7) O-Phospho-L-homoserine <=> L-Cystathionine. Reaction R13363. No gene is listed for this step.
(8) L-Cystathionine <=> L-Homocysteine. L-Cystathionine + H2O <=> L-Homocysteine + Ammonia + Pyruvate (R01286, EC 4.4.1.13). Catalysed by cysteine-S-conjugate beta-lyase: A911_06770.
(9) L-Homocysteine <=> L-Methionine. 5-Methyltetrahydropteroyltri-L-glutamate + L-Homocysteine <=> Tetrahydropteroyltri-L-glutamate + L-Methionine (R04405, EC 2.1.1.14). Catalysed by 5-methyltetrahydropteroyltriglutamate--homocysteine methyltransferase: A911_05825.

## C5 isoprenoid biosynthesis, non-mevalonate pathway (module M00096, partly present)
(1) D-Glyceraldehyde 3-phosphate + Pyruvate <=> 1-Deoxy-D-xylulose 5-phosphate. Pyruvate + D-Glyceraldehyde 3-phosphate <=> 1-Deoxy-D-xylulose 5-phosphate + CO2 (R05636, EC 2.2.1.7). Catalysed by 1-deoxy-D-xylulose-5-phosphate synthase: A911_01550.
(2) 1-Deoxy-D-xylulose 5-phosphate <=> 2-C-Methyl-D-erythritol 4-phosphate. 2-C-Methyl-D-erythritol 4-phosphate + NADP+ <=> 1-Deoxy-D-xylulose 5-phosphate + NADPH + H+ (R05688, EC 1.1.1.267). Catalysed by 1-deoxy-D-xylulose-5-phosphate reductoisomerase: A911_06540.
(3) 2-C-Methyl-D-erythritol 4-phosphate <=> 4-(Cytidine 5'-diphospho)-2-C-methyl-D-erythritol. 2-C-Methyl-D-erythritol 4-phosphate + CTP <=> 4-(Cytidine 5'-diphospho)-2-C-methyl-D-erythritol + Diphosphate (R05633, EC 2.7.7.60). Catalysed by 2-C-methyl-D-erythritol 4-phosphate cytidylyltransferase / 2-C-methyl-D-erythritol 2,4-cyclodiphosphate synthase: ispDF (A911_07735).
(4) 4-(Cytidine 5'-diphospho)-2-C-methyl-D-erythritol <=> 2-Phospho-4-(cytidine 5'-diphospho)-2-C-methyl-D-erythritol. 4-(Cytidine 5'-diphospho)-2-C-methyl-D-erythritol + ATP <=> 2-Phospho-4-(cytidine 5'-diphospho)-2-C-methyl-D-erythritol + ADP (R05634, EC 2.7.1.148). Catalysed by 4-diphosphocytidyl-2-C-methyl-D-erythritol kinase: A911_05345.
(5) 2-Phospho-4-(cytidine 5'-diphospho)-2-C-methyl-D-erythritol <=> 2-C-Methyl-D-erythritol 2,4-cyclodiphosphate. 2-Phospho-4-(cytidine 5'-diphospho)-2-C-methyl-D-erythritol <=> 2-C-Methyl-D-erythritol 2,4-cyclodiphosphate + CMP (R05637, EC 4.6.1.12). Catalysed by 2-C-methyl-D-erythritol 4-phosphate cytidylyltransferase / 2-C-methyl-D-erythritol 2,4-cyclodiphosphate synthase: ispDF.
(6) 2-C-Methyl-D-erythritol 2,4-cyclodiphosphate <=> 1-Hydroxy-2-methyl-2-butenyl 4-diphosphate. 2-C-Methyl-D-erythritol 2,4-cyclodiphosphate + 2 Reduced ferredoxin <=> 1-Hydroxy-2-methyl-2-butenyl 4-diphosphate + H2O + 2 Oxidized ferredoxin (R08689, EC 1.17.7.1). Catalysed by (E)-4-hydroxy-3-methylbut-2-enyl-diphosphate synthase: ispG (A911_03340). Alternatively: 1-Hydroxy-2-methyl-2-butenyl 4-diphosphate + H2O + Oxidized flavodoxin <=> 2-C-Methyl-D-erythritol 2,4-cyclodiphosphate + Reduced flavodoxin (R10859, EC 1.17.7.3). Catalysed by (E)-4-hydroxy-3-methylbut-2-enyl-diphosphate synthase: ispG.
(7) 1-Hydroxy-2-methyl-2-butenyl 4-diphosphate <=> Isopentenyl diphosphate. 1-Hydroxy-2-methyl-2-butenyl 4-diphosphate + 2 Reduced ferredoxin + 2 H+ <=> Isopentenyl diphosphate + 2 Oxidized ferredoxin + H2O (R05884, EC 1.17.7.4). Catalysed by 4-hydroxy-3-methylbut-2-en-1-yl diphosphate reductase: ispH (A911_04320).
(8) Isopentenyl diphosphate <=> Dimethylallyl diphosphate. Reaction R01123. No gene is listed for this step.

## Thiamine biosynthesis, prokaryotes, AIR (+ DXP/tyrosine) => TMP/TPP (module M00127, partly present)
(1) Sulfur-carrier protein <=> Adenylyl-[sulfur-carrier protein]. Sulfur-carrier protein + ATP <=> Adenylyl-[sulfur-carrier protein] + Diphosphate (R07459, EC 2.7.7.73). Catalysed by sulfur carrier protein ThiS adenylyltransferase: A911_05060.
(2) Adenylyl-[sulfur-carrier protein] <=> Thiocarboxy-[sulfur-carrier protein]. Reaction R07461. No gene is listed for this step.
(3) New starting compound: L-Tyrosine <=> Iminoglycine. L-Tyrosine + S-Adenosyl-L-methionine + Reduced acceptor <=> Iminoglycine + 4-Cresol + 5'-Deoxyadenosine + L-Methionine + Acceptor (R10246, EC 4.1.99.19). Catalysed by 2-iminoacetate synthase: thiH (A911_05050).
(4) 1-Deoxy-D-xylulose 5-phosphate + Iminoglycine + Thiocarboxy-[sulfur-carrier protein] <=> 2-[(2R,5Z)-2-Carboxy-4-methylthiazol-5(2H)-ylidene]ethyl phosphate. 1-Deoxy-D-xylulose 5-phosphate + Iminoglycine + Thiocarboxy-[sulfur-carrier protein] <=> 2-[(2R,5Z)-2-Carboxy-4-methylthiazol-5(2H)-ylidene]ethyl phosphate + Sulfur-carrier protein + 2 H2O (R10247, EC 2.8.1.10). Catalysed by thiazole synthase: thiG (A911_05055).
(5) 2-[(2R,5Z)-2-Carboxy-4-methylthiazol-5(2H)-ylidene]ethyl phosphate <=> 2-(2-Carboxy-4-methylthiazol-5-yl)ethyl phosphate. Reaction R09977. No gene is listed for this step.
(6) New starting compound: Aminoimidazole ribotide <=> 4-Amino-2-methyl-5-(phosphooxymethyl)pyrimidine. Aminoimidazole ribotide + S-Adenosyl-L-methionine <=> 4-Amino-2-methyl-5-(phosphooxymethyl)pyrimidine + 5'-Deoxyadenosine + L-Methionine + Formate + CO (R03472, EC 4.1.99.17). Catalysed by phosphomethylpyrimidine synthase: A911_02210.
(7) 4-Amino-2-methyl-5-(phosphooxymethyl)pyrimidine <=> 4-Amino-5-hydroxymethyl-2-methylpyrimidine diphosphate. ATP + 4-Amino-2-methyl-5-(phosphooxymethyl)pyrimidine <=> ADP + 4-Amino-5-hydroxymethyl-2-methylpyrimidine diphosphate (R04509, EC 2.7.4.7). Catalysed by hydroxymethylpyrimidine/phosphomethylpyrimidine kinase: A911_05235.
(8) 4-Amino-5-hydroxymethyl-2-methylpyrimidine diphosphate + 2-(2-Carboxy-4-methylthiazol-5-yl)ethyl phosphate <=> Thiamin monophosphate. 4-Amino-5-hydroxymethyl-2-methylpyrimidine diphosphate + 2-(2-Carboxy-4-methylthiazol-5-yl)ethyl phosphate <=> Thiamin monophosphate + Diphosphate + CO2 (R10712, EC 2.5.1.3). Catalysed by thiamine-phosphate pyrophosphorylase: A911_05045, A911_05230.
(9) Thiamin monophosphate <=> Thiamin diphosphate. ATP + Thiamin monophosphate <=> ADP + Thiamin diphosphate (R00617, EC 2.7.4.16). Catalysed by thiamine-monophosphate kinase: A911_07025.

## De novo pyrimidine biosynthesis, glutamine (+ PRPP) => UMP (module M00051, partly present)
(1) L-Glutamine <=> Carbamoyl phosphate. 2 ATP + L-Glutamine + HCO3- + H2O <=> 2 ADP + Orthophosphate + L-Glutamate + Carbamoyl phosphate (R00575, EC 6.3.5.5). Catalysed by carbamoyl-phosphate synthase large subunit: carB (A911_01345); carbamoyl-phosphate synthase small subunit: A911_07200.
(2) Carbamoyl phosphate <=> N-Carbamoyl-L-aspartate. Carbamoyl phosphate + L-Aspartate <=> Orthophosphate + N-Carbamoyl-L-aspartate (R01397, EC 2.1.3.2). Catalysed by aspartate carbamoyltransferase catalytic subunit: pyrB (A911_05315).
(3) N-Carbamoyl-L-aspartate <=> (S)-Dihydroorotate. (S)-Dihydroorotate + H2O <=> N-Carbamoyl-L-aspartate (R01993, EC 3.5.2.3). Catalysed by dihydroorotase: A911_01250, A911_05795.
(4) (S)-Dihydroorotate <=> Orotate. (S)-Dihydroorotate + Quinone <=> Orotate + Hydroquinone (R01868, EC 1.3.5.2). Catalysed by dihydroorotate dehydrogenase: A911_03900.
(5) Orotate + 5-Phospho-alpha-D-ribose 1-diphosphate <=> Orotidine 5'-phosphate. Orotidine 5'-phosphate + Diphosphate <=> Orotate + 5-Phospho-alpha-D-ribose 1-diphosphate (R01870, EC 2.4.2.10). Catalysed by orotate phosphoribosyltransferase: pyrE (A911_01125).
(6) Orotidine 5'-phosphate <=> UMP. Orotidine 5'-phosphate <=> UMP + CO2 (R00965, EC 4.1.1.23). Catalysed by orotidine-5'-phosphate decarboxylase: A911_01850.

## Arginine biosynthesis, glutamate => acetylcitrulline => arginine (module M00845, partly present)
(1) L-Glutamate <=> N-Acetyl-L-glutamate. Acetyl-CoA + L-Glutamate <=> CoA + N-Acetyl-L-glutamate (R00259, EC 2.3.1.1). Catalysed by N-acetylglutamate synthase: A911_01085.
(2) N-Acetyl-L-glutamate <=> N-Acetyl-L-glutamate 5-phosphate. ATP + N-Acetyl-L-glutamate <=> ADP + N-Acetyl-L-glutamate 5-phosphate (R02649, EC 2.7.2.8). Catalysed by acetylglutamate kinase: A911_01090.
(3) N-Acetyl-L-glutamate 5-phosphate <=> N-Acetyl-L-glutamate 5-semialdehyde. N-Acetyl-L-glutamate 5-semialdehyde + Orthophosphate + NADP+ <=> N-Acetyl-L-glutamate 5-phosphate + NADPH + H+ (R03443, EC 1.2.1.38). Catalysed by N-acetyl-gamma-glutamyl-phosphate reductase: argC (A911_01080).
(4) N-Acetyl-L-glutamate 5-semialdehyde <=> N-Acetylornithine. N-Acetylornithine + 2-Oxoglutarate <=> N-Acetyl-L-glutamate 5-semialdehyde + L-Glutamate (R02283, EC 2.6.1.11). Catalysed by acetylornithine/N-succinyldiaminopimelate aminotransferase: A911_01095.
(5) N-Acetylornithine + Carbamoyl phosphate <=> N-Acetyl-L-citrulline. Reaction R07245. No gene is listed for this step.
(6) N-Acetyl-L-citrulline <=> L-Citrulline. Reaction R09107. No gene is listed for this step.
(7) L-Citrulline + L-Aspartate <=> N-(L-Arginino)succinate. Reaction R01954 (A911_03240), as in step 2 of module M00844.
(8) N-(L-Arginino)succinate <=> L-Arginine + Fumarate. Reaction R01086 (A911_04500), as in step 3 of module M00844.

## Pyrimidine deoxyribonucleotide biosynthesis, UDP => dTTP (module M00938, partly present)
(1) UDP <=> dUDP. Reaction R02018 (A911_00115, nrdF), as in step 7 of module M00053.
(2) dUDP <=> dUTP. Reaction R02331 (ndk), as in step 8 of module M00053.
(3) dUTP <=> dUMP. Reaction R02100. No gene is listed for this step.
(4) dUMP <=> dTMP. 5,10-Methylenetetrahydrofolate + dUMP + NADPH + H+ <=> Tetrahydrofolate + dTMP + NADP+ (R06613, EC 2.1.1.148). Catalysed by thymidylate synthase (FAD): thyX (A911_00125).
(5) dTMP <=> dTDP. ATP + dTMP <=> ADP + dTDP (R02094, EC 2.7.4.9). Catalysed by dTMP kinase: tmk (A911_03710).
(6) dTDP <=> dTTP. ATP + dTDP <=> ADP + dTTP (R02093, EC 2.7.4.6). Catalysed by nucleoside-diphosphate kinase: ndk.

## Pantothenate biosynthesis, valine/L-aspartate => pantothenate (module M00119, partly present)
(1) L-Valine <=> 3-Methyl-2-oxobutanoic acid. Reaction R01214 (A911_01300), as in step 5 of module M00019.
(2) 3-Methyl-2-oxobutanoic acid <=> 2-Dehydropantoate. 5,10-Methylenetetrahydrofolate + 3-Methyl-2-oxobutanoic acid + H2O <=> Tetrahydrofolate + 2-Dehydropantoate (R01226, EC 2.1.2.11). Catalysed by 3-methyl-2-oxobutanoate hydroxymethyltransferase: panB (A911_01435).
(3) 2-Dehydropantoate <=> (R)-Pantoate. Reaction R02472. No gene is listed for this step.
(4) New starting compound: L-Aspartate <=> beta-Alanine. L-Aspartate <=> beta-Alanine + CO2 (R00489, EC 4.1.1.11). Catalysed by aspartate 1-decarboxylase: A911_01425.
(5) (R)-Pantoate + beta-Alanine <=> Pantothenate. ATP + (R)-Pantoate + beta-Alanine <=> AMP + Diphosphate + Pantothenate (R02473, EC 6.3.2.1). Catalysed by pantoate--beta-alanine ligase: panC (A911_01430).

## Pyridoxal phosphate biosynthesis, erythrose-4P => pyridoxal-P (module M00124, partly present)
(1) D-Erythrose 4-phosphate <=> 4-Phospho-D-erythronate. Reaction R01825. No gene is listed for this step.
(2) 4-Phospho-D-erythronate <=> 2-Oxo-3-hydroxy-4-phosphobutanoate. Reaction R04210. No gene is listed for this step.
(3) 2-Oxo-3-hydroxy-4-phosphobutanoate <=> O-Phospho-4-hydroxy-L-threonine. O-Phospho-4-hydroxy-L-threonine + 2-Oxoglutarate <=> 2-Oxo-3-hydroxy-4-phosphobutanoate + L-Glutamate (R05085, EC 2.6.1.52). Catalysed by phosphoserine aminotransferase: A911_01575.
(4) O-Phospho-4-hydroxy-L-threonine <=> 2-Amino-3-oxo-4-phosphonooxybutyrate. O-Phospho-4-hydroxy-L-threonine + NAD+ <=> 2-Amino-3-oxo-4-phosphonooxybutyrate + NADH + H+ (R05681, EC 1.1.1.262). Catalysed by 4-hydroxythreonine-4-phosphate dehydrogenase: pdxA (A911_06015).
(5) 2-Amino-3-oxo-4-phosphonooxybutyrate <=> 3-Amino-2-oxopropyl phosphate. 2-Amino-3-oxo-4-phosphonooxybutyrate <=> 3-Amino-2-oxopropyl phosphate + CO2 (R07406, EC 1.1.1.262). Catalysed by 4-hydroxythreonine-4-phosphate dehydrogenase: pdxA.
(6) 3-Amino-2-oxopropyl phosphate <=> Pyridoxine phosphate. 3-Amino-2-oxopropyl phosphate + 1-Deoxy-D-xylulose 5-phosphate <=> Pyridoxine phosphate + Orthophosphate + 2 H2O (R05838, EC 2.6.99.2). Catalysed by pyridoxine 5-phosphate synthase: A911_06010.
(7) Pyridoxine phosphate <=> Pyridoxal phosphate. Reaction R00278. No gene is listed for this step.

## Adenine ribonucleotide degradation, AMP => Urate (module M00958, partly present)
(1) AMP <=> IMP. Reaction R00181. No gene is listed for this step.
(2) IMP <=> Inosine. IMP + H2O <=> Inosine + Orthophosphate (R01126, EC 3.1.3.5). Catalysed by 5'/3'-nucleotidase: surE (A911_01410).
(3) From the substrate of step 1: AMP <=> Adenosine. AMP + H2O <=> Adenosine + Orthophosphate (R00183, EC 3.1.3.5). Catalysed by 5'/3'-nucleotidase: surE.
(4) Adenosine <=> Inosine. Adenosine + H2O <=> Inosine + Ammonia (R01560, EC 3.5.4.4). Catalysed by purine-nucleoside/S-methyl-5'-thioadenosine phosphorylase / adenosine deaminase: A911_05905.
(5) Inosine <=> Hypoxanthine. Inosine + Orthophosphate <=> Hypoxanthine + alpha-D-Ribose 1-phosphate (R01863, EC 2.4.2.1). Catalysed by purine-nucleoside/S-methyl-5'-thioadenosine phosphorylase / adenosine deaminase: A911_05905.
(6) Hypoxanthine <=> Xanthine. Reaction R01768 or R01769. No gene is listed for this step.
(7) Xanthine <=> Urate. Reaction R02103 or R02107. No gene is listed for this step.

## Tyrosine biosynthesis, chorismate => HPP => tyrosine (module M00025, partly present)
(1) Chorismate <=> Prephenate (R01715, EC 5.4.99.5). Catalysed by chorismate mutase / prephenate dehydratase: A911_01525.
(2) Prephenate <=> 3-(4-Hydroxyphenyl)pyruvate. Prephenate + NAD+ <=> 3-(4-Hydroxyphenyl)pyruvate + CO2 + NADH + H+ (R01728, EC 1.3.1.12). Catalysed by prephenate dehydrogenase: A911_00625.
(3) 3-(4-Hydroxyphenyl)pyruvate <=> L-Tyrosine. L-Tyrosine + 2-Oxoglutarate <=> 3-(4-Hydroxyphenyl)pyruvate + L-Glutamate (R00734, EC 2.6.1.1, 2.6.1.9). Catalysed by aspartate aminotransferase: A911_03690; histidinol-phosphate aminotransferase: A911_01530.

## C10-C20 isoprenoid biosynthesis, bacteria (module M00364, partly present)
(1) Dimethylallyl diphosphate + Isopentenyl diphosphate <=> Geranyl diphosphate. Dimethylallyl diphosphate + Isopentenyl diphosphate <=> Diphosphate + Geranyl diphosphate (R01658, EC 2.5.1.1). Catalysed by geranylgeranyl diphosphate synthase, type II: A911_07920.
(2) Geranyl diphosphate + Isopentenyl diphosphate <=> trans,trans-Farnesyl diphosphate. Geranyl diphosphate + Isopentenyl diphosphate <=> Diphosphate + trans,trans-Farnesyl diphosphate (R02003, EC 2.5.1.10). Catalysed by geranylgeranyl diphosphate synthase, type II: A911_07920.
(3) trans,trans-Farnesyl diphosphate + Isopentenyl diphosphate <=> Geranylgeranyl diphosphate. trans,trans-Farnesyl diphosphate + Isopentenyl diphosphate <=> Diphosphate + Geranylgeranyl diphosphate (R02061, EC 2.5.1.29). Catalysed by geranylgeranyl diphosphate synthase, type II: A911_07920.

## C1-unit interconversion, prokaryotes (module M00140, partly present)
(1) Tetrahydrofolate <=> 5,10-Methylenetetrahydrofolate. 5,10-Methylenetetrahydrofolate + Glycine + H2O <=> Tetrahydrofolate + L-Serine (R00945, EC 2.1.2.1). Catalysed by glycine hydroxymethyltransferase: A911_01955.
(2) 5,10-Methylenetetrahydrofolate <=> 5,10-Methenyltetrahydrofolate. 5,10-Methylenetetrahydrofolate + NADP+ <=> 5,10-Methenyltetrahydrofolate + NADPH (R01220, EC 1.5.1.5). Catalysed by methylenetetrahydrofolate dehydrogenase (NADP+) / methenyltetrahydrofolate cyclohydrolase: A911_04150.
(3) 5,10-Methenyltetrahydrofolate <=> 10-Formyltetrahydrofolate. 5,10-Methenyltetrahydrofolate + H2O <=> 10-Formyltetrahydrofolate + H+ (R01655, EC 3.5.4.9). Catalysed by methylenetetrahydrofolate dehydrogenase (NADP+) / methenyltetrahydrofolate cyclohydrolase: A911_04150.
(4) 10-Formyltetrahydrofolate <=> Tetrahydrofolate. Reaction R00943. No gene is listed for this step.

## Isoleucine biosynthesis, pyruvate => 2-oxobutanoate (module M00535, partly present)
(1) Pyruvate <=> (R)-2-Methylmalate. Reaction R07399. No gene is listed for this step.
(2) (R)-2-Methylmalate <=> 2-Methylmaleate. (R)-2-Methylmalate <=> 2-Methylmaleate + H2O (R03896, EC 4.2.1.35). Catalysed by 3-isopropylmalate/(R)-2-methylmalate dehydratase large subunit: A911_08275; 3-isopropylmalate/(R)-2-methylmalate dehydratase small subunit: leuD.
